Cardiolipin Biosynthesis CL(i-13:0/a-15:0/i-18:0/a-15:0) (SMP0055804, PW056721)

Organism: Homo sapiens
Category: Metabolite Pathway / Disease

Summary:
Cardiolipin (CL) is an important component of the inner mitochondrial membrane where it constitutes about 20% of the total lipid composition. It is essential for the optimal function of numerous enzymes that are involved in mitochondrial energy metabolism. (Wikipedia) Cardiolipin biosynthesis occurs mainly in the mitochondria, but there also exists an alternative synthesis route for CDP-diacylglycerol that takes place in the endoplasmic reticulum. This second route may supplement this pathway. All membrane-localized enzymes are coloured dark green in the image. First, dihydroxyacetone phosphate (or glycerone phosphate) from glycolysis is used by the cytosolic enzyme glycerol-3-phosphate dehydrogenase [NAD(+)] to synthesize sn-glycerol 3-phosphate. Second, the mitochondrial outer membrane enzyme glycerol-3-phosphate acyltransferase esterifies an acyl-group to the sn-1 position of sn-glycerol 3-phosphate to form 1-acyl-sn-glycerol 3-phosphate (lysophosphatidic acid or LPA). Third, the enzyme 1-acyl-sn-glycerol-3-phosphate acyltransferase converts LPA into phosphatidic acid (PA or 1,2-diacyl-sn-glycerol 3-phosphate) by esterifying an acyl-group to the sn-2 position of the glycerol backbone. PA is then transferred to the inner mitochondrial membrane to continue cardiolipin synthesis. Fourth, magnesium-dependent phosphatidate cytidylyltransferase catalyzes the conversion of PA into CDP-diacylglycerol. Fifth, CDP-diacylglycerol--glycerol-3-phosphate 3-phosphatidyltransferase synthesizes phosphatidylglycerophosphate (PGP). Sixth, phosphatidylglycerophosphatase and protein-tyrosine phosphatase dephosphorylates PGP to form phosphatidylglycerol (PG). Last, cardiolipin synthase catalyzes the synthesis of cardiolipin by transferring a phosphatidyl group from a second CDP-diacylglycerol to PG. It requires a divalent metal cation cofactor. Newly synthesized cardiolipins undergo remodeling, a process carried out by the enzyme tafazzin. A mutated tafazzin gene disrupts this post-synthetic remodeling and causes Barth syndrome (BTHS), an X-linked human disease (PMID: 16973164). BTHS patients seem to lack acyl specificity and consequently, many potential cardiolipin species can exist (PMID: 16226238).

Steps:
1. NADH + Dihydroxyacetone phosphate + Hydrogen Ion => NAD + Glycerol 3-phosphate; catalysed by Glycerol-3-phosphate dehydrogenase [NAD(+)], cytoplasmic (GPD1)
2. Isotridecanoyl-CoA + Glycerol 3-phosphate => Coenzyme A + LPA(i-13:0/0:0); catalysed by Glycerol-3-phosphate acyltransferase 1, mitochondrial (GPAM)
3. LPA(i-13:0/0:0) + Anteisopentadecanoyl-CoA => Coenzyme A + PA(i-13:0/a-15:0); catalysed by 1-acyl-sn-glycerol-3-phosphate acyltransferase epsilon (AGPAT5)
4. Cytidine triphosphate + PA(i-13:0/a-15:0) => CDP-DG(i-13:0/a-15:0) + Pyrophosphate; catalysed by Phosphatidate cytidylyltransferase 2 (CDS2); EC 2.7.7.41
5. CDP-DG(i-13:0/a-15:0) + Glycerol 3-phosphate => PGP(i-13:0/a-15:0) + Cytidine monophosphate; catalysed by CDP-diacylglycerol--glycerol-3-phosphate 3-phosphatidyltransferase, mitochondrial (PGS1); EC 2.7.8.5
6. PGP(i-13:0/a-15:0) + Water => PG(i-13:0/a-15:0) + Phosphate; catalysed by Phosphatidylglycerophosphatase and protein-tyrosine phosphatase 1 (PTPMT1)
7. CDP-DG(i-18:0/a-15:0) + PG(i-13:0/a-15:0) => Cytidine monophosphate + CL(i-13:0/a-15:0/i-18:0/a-15:0); catalysed by Cardiolipin synthase (CRLS1)

Linked pathways:
Glycolysis via Dihydroxyacetone phosphate

Proteins:
Phosphatidate cytidylyltransferase 2 (CDS2, O95674); Cardiolipin synthase (CRLS1, Q9UJA2); CDP-diacylglycerol--glycerol-3-phosphate 3-phosphatidyltransferase, mitochondrial (PGS1, Q32NB8); Glycerol-3-phosphate acyltransferase 1, mitochondrial (GPAM, Q9HCL2); Glycerol-3-phosphate dehydrogenase [NAD(+)], cytoplasmic (GPD1, P21695); Phosphatidylglycerophosphatase and protein-tyrosine phosphatase 1 (PTPMT1, Q8WUK0); 1-acyl-sn-glycerol-3-phosphate acyltransferase epsilon (AGPAT5, Q9NUQ2)

Metabolites:
Anteisopentadecanoyl-CoA; CDP-DG(i-13:0/a-15:0); CDP-DG(i-18:0/a-15:0); CL(i-13:0/a-15:0/i-18:0/a-15:0); Coenzyme A; Cytidine monophosphate; Cytidine triphosphate; Dihydroxyacetone phosphate; Glycerol 3-phosphate; Hydrogen Ion; Isotridecanoyl-CoA; LPA(i-13:0/0:0); NAD; NADH; PA(i-13:0/a-15:0); PG(i-13:0/a-15:0); PGP(i-13:0/a-15:0); Phosphate; Pyrophosphate; Water

References:
PMID 16678169, PMID 21173190, PMID 22409430, PMID 18238778, PMID 16460752, PMID 24549054, PMID 7772607, PMID 14702039, PMID 17974005